Methionine and cysteine metabolism in Bacteroides thetaiotaomicron VPI-5482
Subsystem of BTH_iAH991_w_gprs_copy (wbryant/incognito), a genome-scale metabolic model of Bacteroides thetaiotaomicron VPI-5482. It holds 5 reactions and 8 genes.
The model file names no subsystems; reactions are grouped by the subsystem or pathway that their identifiers have in BiGG, VMH, KEGG or MetaCyc, so a group may be only a fragment of its pathway.

reaction | equation | compartment | EC | gene rule | PMID
AHC: adenosylhomocysteinase | H2O + S-Adenosyl-L-homocysteine <=> Adenosine + L-Homocysteine | cytoplasm | - | BT_2797 | -
METSr: 5-MethyltetrahydrofolateL-homocysteine S-methyltransferase | L-Homocysteine + 5-Methyltetrahydrofolate <=> H+ + 5,6,7,8-Tetrahydrofolate + L-Methionine | cytoplasm | - | BT_0180 or BT_0249 or BT_0342 | -
AHCYSNS_r: S-adenosylhomocysteine nucleosidase reversible | H2O + S-Adenosyl-L-homocysteine <=> Adenine + S-Ribosyl-L-homocysteine | cytoplasm | 3.2.2.9 | BT_4451 | -
SERATi: Serine acetyltransferase (EC 2.3.1.30) | Acetyl-CoA + L-Serine => CoA + O-Acetyl-L-serine | cytoplasm | - | BT_3256 | -
CYSS3r: cysteine synthase (Thiosulfate) | Reduced thioredoxin + Thiosulfate + O-Acetyl-L-serine <=> H+ + Acetate + Oxidized thioredoxin + Sulfite + L-Cysteine | cytoplasm | - | BT_1852 or BT_3080 | -